260223_iJN1463_updated_6 (AzizBenA/iJN1463_plastic_producer): Pyruvate metabolism
Organism: Pseudomonas putida KT2440
7 reactions and 12 genes.
The model file names no subsystems; reactions are grouped by the subsystem or pathway that their identifiers have in BiGG, VMH, KEGG or MetaCyc, so a group may be only a fragment of its pathway.

1. Acetyl-CoA synthetase, EC 6.2.1.1
   Acetate + ATP + CoA → Acetyl-CoA + AMP + Diphosphate  (cytosol)
   Genes: acsA-I or acsA-II or aacs Closed in the default model.

2. Phosphotransacetylase, EC 2.3.1.8
   Acetyl-CoA + Phosphate ⇌ Acetyl phosphate + CoA  (cytosol)
   Genes: pta

3. Acetaldehyde dehydrogenase (acetylating), EC 1.2.1.10
   Acetaldehyde + CoA + NAD+ ⇌ Acetyl-CoA + H+ + NADH  (cytosol)
   Genes: pWW0_093

4. D-lactate dehydrogenase, EC 1.1.1.28
   D-Lactate + NAD+ ⇌ H+ + NADH + Pyruvate  (cytosol)
   Genes: ldhA

5. (S)-Malate:(acceptor) oxidoreductase, EC 1.1.5.4
   FAD + L-Malate → FADH2 + Oxaloacetate  (cytosol)
   Genes: mqo-I or mqo-II or mqo-III

6. Oxaloacetate decarboxylase, EC 4.1.1.3, 1.1.1.38, 1.1.1.40
   H+ + Oxaloacetate → CO2 + Pyruvate  (cytosol)
   Genes: eda

7. Alcohol dehydrogenase (ethanol), EC 1.1.1.71, 1.1.1.1
   Ethanol + NAD+ → Acetaldehyde + H+ + NADH  (cytosol)
   Genes: adhP or frmA Closed in the default model.